One subsystem of AGORA2 Mycobacterium abscessus 5S 0304, a genome-scale metabolic model of Mycobacterium abscessus 5S 0304, version 2.01: 56 reactions and 21 genes.
Reactions are grouped by the subsystem they have in other AGORA2 strains.

1. CDP-glycerol polyglycerophosphate glycerophosphotransferase
   N-Acetyl-beta-D-mannosaminyl-1,4-N-acetyl-D- glucosaminyldiphosphoundecaprenol + 45 CDPglycerol <-> 45 CMP + 45 H+ + Prenol-45n teichoic acid  (cytoplasm)

2. D-alanine-polyphosphoribitol ligase
   45 D-alanine + 45 ATP + Prenol-45n teichoic acid -> 45 AMP + 45 H2O + 45 Diphosphate + Prenol-45n teichoic acid-alanine substituted  (cytoplasm)

3. Teichoic acid D-alanine substituted export
   Peptidoglycan polymer (n-1 subunits) + Prenol-45n teichoic acid-alanine substituted <-> glycerol teichoic acid (n=45), linked, D-ala substituted + Undecaprenyl phosphate  (cytoplasm)

4. UDP-N-acetylglucosamine:undecaprenylphosphate N-acetylglucosamine -1-phosphate transferase, EC 2.7.8.33
   UDP-N-acetyl-alpha-D-glucosamine(2-) + Undecaprenyl phosphate -> UMP + Undecaprenyl diphospho N-acetyl-glucosamine  (cytoplasm)
   Genes: HJ82_RS23475

5. Minor teichoic acid synthesis (n=30)
   H2O + 30 UDP-N-acetyl-D-galactosamine(2-) + 30 UDPglucose <-> minor teichoic acid (acetylgalactosamine glucose phosphate, n=30) + 30 UDP + 30 UMP  (cytoplasm)

6. phospho-N-acetylmuramoyl-pentapeptide-transferase (gamma-glutamate), EC 2.7.8.13
   UDP-N-acetylmuramoyl-L-alanyl-gamma-D-glutamyl-L-lysyl-D-alanyl-D-alanine + Undecaprenyl phosphate -> Undecaprenyl-diphospho-N-acetylmuramoyl-L-alanyl-gamma-D-glutamyl-L-lysyl-D-alanyl-D-alanine + UMP  (cytoplasm)
   Genes: HJ82_RS21140

7. UDP-N-acetylglucosamine-N-acetylmuramyl-(pentapeptide)pyrophosphoryl-undecaprenol N-acetylglucosamine transferase, EC 2.4.1.227
   Undecaprenyl-diphospho-N-acetylmuramoyl-L-alanyl-gamma-D-glutamyl-L-lysyl-D-alanyl-D-alanine + UDP-N-acetyl-alpha-D-glucosamine(2-) -> H+ + Undecaprenyl-diphospho-N-acetylmuramoyl-(N-acetylglucosamine)-L-alanyl-gamma-D-glutamyl-L-lysyl-D-alanyl-D-alanine + UDP  (cytoplasm)
   Genes: HJ82_RS21125

8. glutamine synthetase (uaaGgla), EC 6.3.1.2
   ATP + Ammonium + Undecaprenyl-diphospho-N-acetylmuramoyl-(N-acetylglucosamine)-L-alanyl-gamma-D-glutamyl-L-lysyl-D-alanyl-D-alanine -> ADP + H+ + phosphate + Undecaprenyl-diphospho-N-acetylmuramoyl-(N-acetylglucosamine)-L-alanyl-D-isoglutaminyl-L-lysyl-D-alanyl-D-alanine  (cytoplasm)
   Genes: HJ82_RS21345 or HJ82_RS21430

9. phospho-N-acetylmuramoyl-pentapeptide-transferase (meso-2,6-diaminopimelate), EC 2.7.8.13
   Undecaprenyl phosphate + UDP-N-acetylmuramoyl-L-alanyl-D-glutamyl-meso-2,6-diaminopimeloyl-D-alanyl-D-alanine -> Undecaprenyl-diphospho-N-acetylmuramoyl-L-alanyl-D-glutamyl-meso-2,6-diaminopimeloyl-D-alanyl-D-alanine + UMP  (cytoplasm)
   Genes: HJ82_RS21140

10. UDP-N-acetylglucosamine-N-acetylmuramyl-(pentapeptide)pyrophosphoryl-undecaprenol N-acetylglucosamine transferase, EC 2.4.1.227
   UDP-N-acetyl-alpha-D-glucosamine(2-) + Undecaprenyl-diphospho-N-acetylmuramoyl-L-alanyl-D-glutamyl-meso-2,6-diaminopimeloyl-D-alanyl-D-alanine -> H+ + Undecaprenyl-diphospho-N-acetylmuramoyl-(N-acetylglucosamine)-L-ala-D-glu-meso-2,6-diaminopimeloyl-D-ala-D-ala + UDP  (cytoplasm)
   Genes: HJ82_RS21125

11. glutamine synthetase (uaagmda), EC 6.3.1.2
   ATP + Ammonium + Undecaprenyl-diphospho-N-acetylmuramoyl-(N-acetylglucosamine)-L-ala-D-glu-meso-2,6-diaminopimeloyl-D-ala-D-ala -> ADP + H+ + phosphate + Undecaprenyl-diphospho-N-acetylmuramoyl-(N-acetylglucosamine)-L-alanyl-D-glutaminyl-meso-2,6-diaminopimeloyl-D-alanyl-D-alanine  (cytoplasm)
   Genes: HJ82_RS21430 or HJ82_RS21345

12. Peptidoglycan subunit synthesis
   Peptidoglycan polymer (n-1 subunits) + H+ + Undecaprenyl-diphospho-N-acetylmuramoyl-(N-acetylglucosamine)-L-ala-D-glu-meso-2,6-diaminopimeloyl-D-ala-D-ala -> Peptidoglycan polymer (n subunits) + CO2 + Undecaprenyl diphosphate  (cytoplasm)
   Genes: HJ82_RS02975 or HJ82_RS05295

13. undecaprenyl-diphosphatase, EC 3.6.1.27
   H2O + Undecaprenyl diphosphate -> H+ + phosphate + Undecaprenyl phosphate  (cytoplasm)
   Genes: HJ82_RS20920

14. Teichoic acid glucose substituted export
   Peptidoglycan polymer (n-1 subunits) + Prenol-45n teichoic acid-glucose substituted <-> glycerol teichoic acid (n=45), linked, glucose substituted + Undecaprenyl phosphate  (cytoplasm)

15. Teichoic acid unsubstituted export
   Peptidoglycan polymer (n-1 subunits) + Prenol-45n teichoic acid <-> glycerol teichoic acid (n=45), linked, unsubstituted + Undecaprenyl phosphate  (cytoplasm)

16. Polyglycerol-phosphate alpha-glucosyltransferase
   Prenol-45n teichoic acid + 45 UDPglucose <-> 45 H+ + Prenol-45n teichoic acid-glucose substituted + 45 UDP  (cytoplasm)
   Genes: HJ82_RS21275

17. Ethanolamine ammonia-lyase, EC 4.3.1.7
   Ethanolamine -> Acetaldehyde + Ammonium  (cytoplasm)
   Genes: HJ82_RS10365 or HJ82_RS17320 or HJ82_RS17325 or HJ82_RS10370

18. glucosamine-1-phosphate N-acetyltransferase, EC 2.3.1.157
   Acetyl-CoA + D-Glucosamine 1-phosphate -> N-Acetyl-D-glucosamine 1-phosphate + CoA + H+  (cytoplasm)
   Genes: 1001728.3.105_5_4.peg

19. glutamine synthetase (uaaAgld), EC 6.3.1.2
   ATP + Ammonium + Undecaprenyl-diphospho-N-acetylmuramoyl-(N-acetylglucosamine)-L-alanyl-D-glutamyl-L-lysyl-D-alanyl-D-alanine -> ADP + H+ + phosphate + Undecaprenyl-diphospho-N-acetylmuramoyl-(N-acetylglucosamine)-L-alanyl-D-glutaminyl-L-lysyl-D-alanyl-D-alanine  (cytoplasm)
   Genes: HJ82_RS21345 or HJ82_RS21430

20. isoheptadecanoyl-UDP-glucosyltransferase (monoglucosyl)
   1,2-Diisoheptadecanoyl-sn-glycerol + UDPglucose <-> H+ + Monoglucosyl-1,2 diisoheptadecanoylglycerol + UDP  (cytoplasm)

21. isoheptadecanoyl-UDP-glucosyltransferase (diglucosyl)
   Monoglucosyl-1,2 diisoheptadecanoylglycerol + UDPglucose <-> Diglucosyl-1,2 diisoheptadecanoylglycerol + H+ + UDP  (cytoplasm)

22. isoheptadecanoyl-lipoteichoic acid synthesis (n=24), linked, unsubstituted, EC 2.7.8.12
   24 CDPglycerol + Diglucosyl-1,2 diisoheptadecanoylglycerol <-> 24 CMP + 24 H+ + Isoheptadecanoyllipoteichoic acid (n=24), linked, unsubstituted  (cytoplasm)

23. Isoheptadecanoyl-lipoteichoic acid synthesis n=24 linked glucose substituted
   Isoheptadecanoyllipoteichoic acid (n=24), linked, unsubstituted + 24 UDPglucose <-> 24 H+ + Isoheptadecanoyllipoteichoic acid (n=24), linked, glucose substituted + 24 UDP  (cytoplasm)
   Genes: HJ82_RS21275

24. Isoheptadecanoyl-lipoteichoic acid synthesis n=24 unlinked D-alanine substituted
   24 D-alanine + 24 ATP + Isoheptadecanoyllipoteichoic acid (n=24), linked, unsubstituted -> 24 AMP + 24 H2O + Isoheptadecanoyllipoteichoic acid (n=24), linked, D-alanine substituted + 24 Diphosphate  (cytoplasm)

25. isoheptadecanoyl-lipoteichoic acid synthesis (n=24), linked, N-acetylglucosamine substituted, EC 2.7.8.-
   Isoheptadecanoyllipoteichoic acid (n=24), linked, unsubstituted + 24 UDP-N-acetyl-alpha-D-glucosamine(2-) <-> 24 H+ + Isoheptadecanoyllipoteichoic acid (n=24), linked, N-acetyl-D-glucosamine + 24 UDP  (cytoplasm)
   Genes: HJ82_RS23475

26. phosphoglucosamine mutase, EC 5.4.2.10
   D-Glucosamine 1-phosphate <-> D-Glucosamine 6-phosphate  (cytoplasm)
   Genes: 1001728.3.3008_3.peg

27. Stearoyl-UDP-glucosyltransferase monoglucosyl
   1,2-Diacyl-sn-glycerol (dioctadecanoyl, n-C18:0) + UDPglucose -> H+ + Monoglucosyl-1,2 distearoylglycerol + UDP  (cytoplasm)

28. Stearoyl-UDP-glucosyltransferase diglucosyl
   Monoglucosyl-1,2 distearoylglycerol + UDPglucose -> Diglucosyl-1,2 distearoylglycerol + H+ + UDP  (cytoplasm)

29. stearoyl-lipoteichoic acid synthesis (n=24), linked, unsubstituted, EC 2.7.8.12
   24 CDPglycerol + Diglucosyl-1,2 distearoylglycerol <-> 24 CMP + 24 H+ + Stearoyllipoteichoic acid (n=24), linked, unsubstituted  (cytoplasm)

30. Stearoyl-lipoteichoic acsd synthesis n=24 linked glucose substituted
   Stearoyllipoteichoic acid (n=24), linked, unsubstituted + 24 UDPglucose <-> 24 H+ + Stearoyllipoteichoic acid (n=24), linked, glucose substituted + 24 UDP  (cytoplasm)
   Genes: HJ82_RS21275

31. Stearoyl-lipoteichoic acid synthesis n=24 unlinked D-alanine substituted
   24 D-alanine + 24 ATP + Stearoyllipoteichoic acid (n=24), linked, unsubstituted -> 24 AMP + 24 H2O + 24 Diphosphate + Stearoyllipoteichoic acid (n=24), linked, D-alanine substituted  (cytoplasm)

32. stearoyl-lipoteichoic acid synthesis (n=24), linked, N-acetylglucosamine substituted, EC 2.7.8.-
   Stearoyllipoteichoic acid (n=24), linked, unsubstituted + 24 UDP-N-acetyl-alpha-D-glucosamine(2-) <-> 24 H+ + Stearoyllipoteichoic acid (n=24), linked, N-acetyl-D-glucosamine + 24 UDP  (cytoplasm)
   Genes: HJ82_RS23475

33. DTDP-4-Dehydrorhamnose 3, 5-Epimerase, EC 5.1.3.13
   dTDP-4-dehydro-6-deoxy-alpha-D-glucose(2-) -> dTDP-4-dehydro-6-deoxy-L-mannose(2-)  (cytoplasm)
   Genes: HJ82_RS10600

34. anteisoheptadecanoyl-lipoteichoic acid synthesis (n=24), linked, unsubstituted, EC 2.7.8.12
   24 CDPglycerol + Diglucosyl-1,2 dianteisoheptadecanoylglycerol <-> Anteisoheptadecanoyllipoteichoic acid (n=24), linked, unsubstituted + 24 CMP + 24 H+  (cytoplasm)

35. Anteisoheptadecanoyl-lipoteichoic acid synthesis n=24 linked glucose substituted
   Anteisoheptadecanoyllipoteichoic acid (n=24), linked, unsubstituted + 24 UDPglucose <-> Anteisoheptadecanoyllipoteichoic acid (n=24), linked, glucose substituted + 24 H+ + 24 UDP  (cytoplasm)
   Genes: HJ82_RS21275

36. Anteisoheptadecanoyl-lipoteichoic acid synthesis n=24 unlinked D-alanine substituted
   Anteisoheptadecanoyllipoteichoic acid (n=24), linked, unsubstituted + 24 D-alanine + 24 ATP -> Anteisoheptadecanoyllipoteichoic acid (n=24), linked, D-alanine substituted + 24 AMP + 24 H2O + 24 Diphosphate  (cytoplasm)

37. anteisoheptadecanoyl-lipoteichoic acid synthesis (n=24), linked, N-acetylglucosamine substituted, EC 2.7.8.-
   Anteisoheptadecanoyllipoteichoic acid (n=24), linked, unsubstituted + 24 UDP-N-acetyl-alpha-D-glucosamine(2-) <-> Anteisoheptadecanoyllipoteichoic acid (n=24), linked, N-acetyl-D-glucosamine + 24 H+ + 24 UDP  (cytoplasm)
   Genes: HJ82_RS23475

38. Myristoyl-lipoteichoic acid synthesis n=24 linked glucose substituted
   Myristoyllipoteichoic acid (n=24), linked, unsubstituted + 24 UDPglucose <-> 24 H+ + Myristoyllipoteichoic acid (n=24), linked, glucose substituted + 24 UDP  (cytoplasm)
   Genes: HJ82_RS21275

39. Palmitoyl-lipoteichoic acid synthesis n=24 linked glucose substituted
   Palmitoyllipoteichoic acid (n=24), linked, unsubstituted + 24 UDPglucose <-> 24 H+ + Palmitoyllipoteichoic acid (n=24), linked, glucose substituted + 24 UDP  (cytoplasm)
   Genes: HJ82_RS21275

40. Anteisopentadecanoyl-lipoteichoic acid synthesis n=24 linked glucose substituted
   Anteisopentadecanoyllipoteichoic acid (n=24), linked, unsubstituted + 24 UDPglucose <-> Anteisopentadecanoyllipoteichoic acid (n=24), linked, glucose substituted + 24 H+ + 24 UDP  (cytoplasm)
   Genes: HJ82_RS21275

41. Isotetradecanoyl-lipoteichoic acid synthesis n=24 linked glucose substituted
   Isotetradecanoyllipoteichoic acid (n=24), linked, unsubstituted + 24 UDPglucose <-> 24 H+ + Isotetradecanoyllipoteichoic acid (n=24), linked, glucose substituted + 24 UDP  (cytoplasm)
   Genes: HJ82_RS21275

42. Isopentadecanoyl-lipoteichoic acid synthesis n=24 linked glucose substituted
   Isopentadecanoyllipoteichoic acid (n=24), linked, unsubstituted + 24 UDPglucose <-> 24 H+ + Isopentadecanoyllipoteichoic acid (n=24), linked, glucose substituted + 24 UDP  (cytoplasm)
   Genes: HJ82_RS21275

43. Isohexadecanoyl-lipoteichoic acid synthesis n=24 linked glucose substituted
   Isohexadecanoyllipoteichoic acid (n=24), linked, unsubstituted + 24 UDPglucose <-> 24 H+ + Isohexadecanoyllipoteichoic acid (n=24), linked, glucose substituted + 24 UDP  (cytoplasm)
   Genes: HJ82_RS21275

44. myristoyl-lipoteichoic acid synthesis (n=24), linked, N-acetylglucosamine substituted, EC 2.7.8.-
   Myristoyllipoteichoic acid (n=24), linked, unsubstituted + 24 UDP-N-acetyl-alpha-D-glucosamine(2-) <-> 24 H+ + Myristoyllipoteichoic acid (n=24), linked, N-acetyl-D-glucosamine + 24 UDP  (cytoplasm)
   Genes: HJ82_RS23475

45. palmitoyl-lipoteichoic acid synthesis (n=24), linked, N-acetylglucosamine substituted, EC 2.7.8.-
   Palmitoyllipoteichoic acid (n=24), linked, unsubstituted + 24 UDP-N-acetyl-alpha-D-glucosamine(2-) <-> 24 H+ + Palmitoyllipoteichoic acid (n=24), linked, N-acetyl-D-glucosamine + 24 UDP  (cytoplasm)
   Genes: HJ82_RS23475

46. anteisopentadecanoyl-lipoteichoic acid synthesis (n=24), linked, N-acetylglucosamine substituted, EC 2.7.8.-
   Anteisopentadecanoyllipoteichoic acid (n=24), linked, unsubstituted + 24 UDP-N-acetyl-alpha-D-glucosamine(2-) <-> Anteisopentadecanoyllipoteichoic acid (n=24), linked, N-acetyl-D-glucosamine + 24 H+ + 24 UDP  (cytoplasm)
   Genes: HJ82_RS23475

47. isotetradecanoyl-lipoteichoic acid synthesis (n=24), linked, N-acetylglucosamine substituted, EC 2.7.8.-
   Isotetradecanoyllipoteichoic acid (n=24), linked, unsubstituted + 24 UDP-N-acetyl-alpha-D-glucosamine(2-) <-> 24 H+ + Isotetradecanoyllipoteichoic acid (n=24), linked, N-acetyl-D-glucosamine + 24 UDP  (cytoplasm)
   Genes: HJ82_RS23475

48. isopentadecanoyl-lipoteichoic acid synthesis (n=24), linked, N-acetylglucosamine substituted, EC 2.7.8.-
   Isopentadecanoyllipoteichoic acid (n=24), linked, unsubstituted + 24 UDP-N-acetyl-alpha-D-glucosamine(2-) <-> 24 H+ + Isopentadecanoyllipoteichoic acid (n=24), linked, N-acetyl-D-glucosamine + 24 UDP  (cytoplasm)
   Genes: HJ82_RS23475

49. isohexadecanoyl-lipoteichoic acid synthesis (n=24), linked, N-acetylglucosamine substituted, EC 2.7.8.-
   Isohexadecanoyllipoteichoic acid (n=24), linked, unsubstituted + 24 UDP-N-acetyl-alpha-D-glucosamine(2-) <-> 24 H+ + Isohexadecanoyllipoteichoic acid (n=24), linked, N-acetyl-D-glucosamine + 24 UDP  (cytoplasm)
   Genes: HJ82_RS23475

50. UDP-N-acetylenolpyruvoylglucosamine reductase, EC 1.1.1.158
   H+ + NADPH + UDP-N-acetyl-3-O-(1-carboxyvinyl)-D-glucosamine -> NADP+ + UDP-N-acetylmuramate  (cytoplasm)
   Genes: HJ82_RS26920

51. UDP-N-acetylmuramoyl-L-alanine synthetase, EC 6.3.2.8
   L-alanine + ATP + UDP-N-acetylmuramate -> ADP + H+ + phosphate + UDP-N-acetylmuramoyl-L-alanine  (cytoplasm)
   Genes: HJ82_RS21120

52. UDP-N-acetylmuramoyl-L-alanyl-D-glutamate synthetase, EC 6.3.2.9
   ATP + D-Glutamate + UDP-N-acetylmuramoyl-L-alanine -> ADP + H+ + phosphate + UDP-N-acetylmuramoyl-L-alanyl-D-glutamate  (cytoplasm)
   Genes: HJ82_RS21135

53. UDP-N-acetylmuramoyl-L-alanyl-D-glutamyl-meso-2,6-diaminopimelate synthetase, EC 6.3.2.13
   meso-2,6-Diaminoheptanedioate + ATP + UDP-N-acetylmuramoyl-L-alanyl-D-glutamate -> ADP + H+ + phosphate + UDP-N-acetylmuramoyl-L-alanyl-D-gamma-glutamyl-meso-2,6-diaminopimelate  (cytoplasm)
   Genes: HJ82_RS21150

54. UDP-N-acetylmuramoyl-L-alanyl-D-glutamyl-meso-2,6-diaminopimeloyl-D-alanyl-D-alanine synthetase, EC 6.3.2.15
   D-Alanyl-D-alanine + ATP + UDP-N-acetylmuramoyl-L-alanyl-D-gamma-glutamyl-meso-2,6-diaminopimelate -> ADP + H+ + phosphate + UDP-N-acetylmuramoyl-L-alanyl-D-glutamyl-meso-2,6-diaminopimeloyl-D-alanyl-D-alanine  (cytoplasm)

55. Undecaprenyl diphosphate synthase, EC 2.5.1.31
   Farnesyl diphosphate + 8 Isopentenyl diphosphate -> 8 Diphosphate + Undecaprenyl diphosphate  (cytoplasm)

56. URFGTT, EC 2.1.1.-
   2-Octaprenyl-6-methoxy-1,4-benzoquinone + S-Adenosyl-L-methionine -> 2-Octaprenyl-3-methyl-6-methoxy-1,4-benzoquinone + S-Adenosyl-L-homocysteine + H+  (cytoplasm)
   Genes: 1001728.3.3192_13.peg

Genes: HJ82_RS23475, HJ82_RS10365, HJ82_RS17320, HJ82_RS17325, HJ82_RS10370, 1001728.3.105_5_4.peg, HJ82_RS21345, HJ82_RS21430, HJ82_RS21140, HJ82_RS02975, HJ82_RS05295, 1001728.3.3008_3.peg, HJ82_RS21275, HJ82_RS10600, HJ82_RS21150, HJ82_RS21125, HJ82_RS21135, HJ82_RS21120, HJ82_RS26920, HJ82_RS20920, 1001728.3.3192_13.peg

Subsystem: Cell wall biosynthesis